Cardiolipin Biosynthesis CL(20:5(5Z,8Z,11Z,14Z,17Z)/22:6(4Z,7Z,10Z,13Z,16Z,19Z)/18:2(9Z,12Z)/20:2(11Z,14Z)) (SMP0287405)

Organism: Homo sapiens
Category: Metabolite Pathway / Metabolic

Reactions among these elements
1. Dihydroxyacetone phosphate + NADH => Glycerol 3-phosphate + NAD; catalyst: Glycerol-3-phosphate dehydrogenase [NAD(+)], cytoplasmic (GPD1)
2. Eicosapentaenoyl-CoA + Glycerol 3-phosphate => Coenzyme A + LysoPA(20:5(5Z,8Z,11Z,14Z,17Z)/0:0); catalyst: Glycerol-3-phosphate acyltransferase (GPAM)
3. LysoPA(20:5(5Z,8Z,11Z,14Z,17Z)/0:0) + Docosahexaenoyl-CoA => Coenzyme A + PA(20:5(5Z,8Z,11Z,14Z,17Z)/22:6(4Z,7Z,10Z,13Z,16Z,19Z)); catalyst: 1-Acyl-sn-glycerol-3-phosphate acyltransferase epsilon

Proteins
Glycerol-3-phosphate dehydrogenase [NAD(+)], cytoplasmic (GPD1, P21695); 1-Acyl-sn-glycerol-3-phosphate acyltransferase epsilon (AGPAT5, Q9NUQ2); Phosphatidate cytidylyltransferase 2 (CDS2, O95674); CDP-diacylglycerol--glycerol-3-phosphate 3-phosphatidyltransferase, mitochondrial (PGS1, Q32NB8); Phosphatidylglycerophosphatase and protein-tyrosine phosphatase 1 (PTPMT1, Q8WUK0); Cardiolipin synthase (CRLS1, Q9UJA2); Glycerol-3-phosphate acyltransferase

Genes in the diagram
GPAM

Metabolites
Coenzyme A; Cytidine monophosphate; Cytidine triphosphate; Dihydroxyacetone phosphate; Docosahexaenoyl-CoA; Eicosapentaenoyl-CoA; Glycerol 3-phosphate; Hydrogen Ion; LysoPA(20:5(5Z,8Z,11Z,14Z,17Z)/0:0); NAD; NADH; PA(20:5(5Z,8Z,11Z,14Z,17Z)/22:6(4Z,7Z,10Z,13Z,16Z,19Z)); PG(16:0/16:0); Phosphate; Pyrophosphate; Water

Summary
Cardiolipin (CL) is an important component of the inner mitochondrial membrane where it constitutes about 20% of the total lipid composition. It is essential for the optimal function of numerous enzymes that are involved in mitochondrial energy metabolism (Wikipedia). Cardiolipin biosynthesis occurs mainly in the mitochondria, but there also exists an alternative synthesis route for CDP-diacylglycerol that takes place in the endoplasmic reticulum. This second route may supplement this pathway. All membrane-localized enzymes are coloured dark green in the image. First, dihydroxyacetone phosphate (or glycerone phosphate) from glycolysis is used by the cytosolic enzyme glycerol-3-phosphate dehydrogenase [NAD(+)] to synthesize sn-glycerol 3-phosphate. Second, the mitochondrial outer membrane enzyme glycerol-3-phosphate acyltransferase esterifies an acyl-group to the sn-1 position of sn-glycerol 3-phosphate to form 1-acyl-sn-glycerol 3-phosphate (lysophosphatidic acid or LPA). Third, the enzyme 1-acyl-sn-glycerol-3-phosphate acyltransferase converts LPA into phosphatidic acid (PA or 1,2-diacyl-sn-glycerol 3-phosphate) by esterifying an acyl-group to the sn-2 position of the glycerol backbone. PA is then transferred to the inner mitochondrial membrane to continue cardiolipin synthesis. Fourth, magnesium-dependent phosphatidate cytidylyltransferase catalyzes the conversion of PA into CDP-diacylglycerol. Fifth, CDP-diacylglycerol--glycerol-3-phosphate 3-phosphatidyltransferase synthesizes phosphatidylglycerophosphate (PGP). Sixth, phosphatidylglycerophosphatase and protein-tyrosine phosphatase dephosphorylates PGP to form phosphatidylglycerol (PG). Last, cardiolipin synthase catalyzes the synthesis of cardiolipin by transferring a phosphatidyl group from a second CDP-diacylglycerol to PG. It requires a divalent metal cation cofactor.

References
PMID 16678169, PMID 21173190, PMID 22409430, PMID 18238778, PMID 24549054, PMID 7772607, PMID 14702039, PMID 17974005